Nucleotide Salvage Pathway in Saccharomyces cerevisiae S288C
Subsystem of Results_151012_glucose_0.25_iMM904_NADcorrected_1127_FTHFLm_g_m_n_c (tlawrence3/Tasmanian-Devil), a genome-scale metabolic model of Saccharomyces cerevisiae S288C. It holds 43 reactions and 15 genes.
The model file names no subsystems; reactions are grouped by the subsystem or pathway that their identifiers have in BiGG, VMH, KEGG or MetaCyc, so a group may be only a fragment of its pathway.

1. Adenylate cyclase, EC 4.6.1.1
   AMP -> cAMP  (cytosol)
   Genes: CYR1 [YJL005W]

2. 3',5'-cyclic-nucleotide phosphodiesterase, EC 3.1.4.17, 3.1.4.53
   cAMP -> AMP  (cytosol)
   Genes: PDE2 [YOR360C] or PDE1 [YGL248W]

3. CMP nucleosidase, EC 3.2.2.10
   CMP -> Cytosine + alpha D Ribose 5 phosphate  (cytosol)

4. Cytosine deaminase, EC 3.5.4.1
   Cytosine -> Uracil  (cytosol)
   Genes: FCY1 [YPR062W]

5. Deoxyuridine phosphorylase, EC 2.4.2.1, 2.4.2.2, 2.4.2.3
   Deoxyuridine <-> 2 Deoxy D ribose 1 phosphate + Uracil  (cytosol)
   Genes: PNP1 [YLR209C]

6. Purine-nucleoside phosphorylase (Deoxyadenosine), EC 2.4.2.1
   Deoxyadenosine <-> 2 Deoxy D ribose 1 phosphate + Adenine  (cytosol)
   Genes: PNP1 [YLR209C]

7. Purine-nucleoside phosphorylase (Deoxyguanosine), EC 2.4.2.1, 2.4.2.4
   Deoxyguanosine <-> 2 Deoxy D ribose 1 phosphate + Guanine  (cytosol)
   Genes: PNP1 [YLR209C]

8. Purine-nucleoside phosphorylase (Deoxyinosine), EC 2.4.2.1, 2.4.2.4
   Deoxyinosine <-> 2 Deoxy D ribose 1 phosphate + Hypoxanthine  (cytosol)
   Genes: PNP1 [YLR209C]

9. Thymidine phosphorylase, EC 2.4.2.2, 2.4.2.4
   Thymidine <-> 2 Deoxy D ribose 1 phosphate + Thymine  (cytosol)
   Genes: PNP1 [YLR209C]

10. Hypoxanthine phosphoribosyltransferase (Hypoxanthine), EC 2.4.2.8
   Hypoxanthine + 5 Phospho alpha D ribose 1 diphosphate -> IMP  (cytosol)
   Genes: HPT1 [YDR399W]

11. 5'-nucleotidase (IMP), EC 3.1.3.5, 3.1.3.99
   IMP -> Inosine  (cytosol)
   Genes: ISN1 [YOR155C]

12. Insosine kinase, EC 2.7.1.73
   Inosine -> IMP  (cytosol)

13. Purine-nucleoside phosphorylase (Inosine), EC 2.4.2.1, 2.4.2.15
   Inosine <-> Hypoxanthine + alpha D Ribose 1 phosphate  (cytosol)
   Genes: PNP1 [YLR209C]

14. Purine-nucleoside phosphorylase (Adenosine), EC 2.4.2.1
   Adenosine <-> Adenine + alpha D Ribose 1 phosphate  (cytosol)
   Genes: PNP1 [YLR209C]

15. Adenine deaminase, EC 3.5.4.2
   Adenine -> Hypoxanthine  (cytosol)
   Genes: AAH1 [YNL141W]

16. Purine-nucleoside phosphorylase (Guanosine), EC 2.4.2.1, 2.4.2.15
   Guanosine <-> Guanine + alpha D Ribose 1 phosphate  (cytosol)
   Genes: PNP1 [YLR209C]

17. Purine-nucleoside phosphorylase (Xanthosine), EC 2.4.2.-, 2.4.2.1
   Xanthosine <-> alpha D Ribose 1 phosphate + Xanthine  (cytosol)
   Genes: PNP1 [YLR209C]

18. Pyrimidine-nucleoside phosphorylase (uracil), EC 2.4.2.2, 2.4.2.3
   Uridine <-> alpha D Ribose 1 phosphate + Uracil  (cytosol)

19. Uracil phosphoribosyltransferase, EC 2.4.2.9
   5 Phospho alpha D ribose 1 diphosphate + Uracil -> UMP  (cytosol)
   Genes: FUR1 [YHR128W]

20. 5'-nucleotidase (dUMP), EC 3.1.3.5, 3.1.3.89
   UMP -> Deoxyuridine  (cytosol)

21. Deoxyuridine kinase (ATP:Deoxyuridine), EC 2.7.1.145, 2.7.1.21
   Deoxyuridine -> UMP  (cytosol)

22. 5'-nucleotidase (UMP), EC 3.1.3.5
   UMP -> Uridine  (cytosol)
   Genes: SDT1 [YGL224C]

23. Uridine kinase  ATPUridine, EC 2.7.1.213, 2.7.1.48
   Uridine -> UMP  (cytosol)
   Genes: URK1 [YNR012W]

24. Thymidylate synthase, EC 2.1.1.45
   5 10 Methylenetetrahydrofolate + UMP -> 7 8 Dihydrofolate + dTMP  (cytosol)
   Genes: CDC21 [YOR074C]

25. 5'-nucleotidase (dTMP), EC 3.1.3.35, 3.1.3.5, 3.1.3.89
   dTMP -> Thymidine  (cytosol)

26. Thymidine kinase (ATP:thymidine), EC 2.7.1.145, 2.7.1.21
   Thymidine -> dTMP  (cytosol)

27. Uridine kinase (GTP:Uridine), EC 2.7.1.48
   Uridine -> UMP  (cytosol)
   Genes: URK1 [YNR012W]

28. 5'-nucleotidase (XMP), EC 3.1.3.5
   Xanthosine 5 phosphate -> Xanthosine  (cytosol)

29. 5'-nucleotidase (dCMP), EC 3.1.3.5, 3.1.3.89
   CMP -> Deoxycytidine  (cytosol)

30. 5'-nucleotidase (CMP), EC 3.1.3.5, 3.1.3.91
   CMP -> Cytidine  (cytosol)
   Genes: SDT1 [YGL224C]

31. Cytidine kinase (GTP), EC 2.7.1.213, 2.7.1.48
   Cytidine -> CMP  (cytosol)
   Genes: URK1 [YNR012W]

32. 5'-nucleotidase (dAMP), EC 3.1.3.5, 3.1.3.89
   AMP -> Deoxyadenosine  (cytosol)

33. Deoxyadenosine deaminase, EC 3.5.4.4
   Deoxyadenosine -> Deoxyinosine  (cytosol)
   Genes: AAH1 [YNL141W]

34. 5'-nucleotidase (AMP), EC 3.1.3.5
   AMP -> Adenosine  (cytosol)

35. Adenosine deaminase, EC 3.5.4.4
   Adenosine -> Inosine  (cytosol)
   Genes: AAH1 [YNL141W]

36. Adenosine kinase, EC 2.7.1.20, 2.7.1.74
   Adenosine -> AMP  (cytosol)
   Genes: ADO1 [YJR105W]

37. Ribonucleoside triphosphate reductase  ATP, EC 1.17.4.2
   Reduced_thioredoxin -> Oxidized_thioredoxin  (cytosol)
   Genes: TRX1 [YLR043C] or TRX2 [YGR209C]

38. Ribonucleoside triphosphate reductase  GTP, EC 1.17.4.2
   Reduced_thioredoxin -> Oxidized_thioredoxin  (cytosol)
   Genes: TRX1 [YLR043C] or TRX2 [YGR209C]

39. Ribonucleoside triphosphate reductase  CTP, EC 1.17.4.2
   Reduced_thioredoxin -> Oxidized_thioredoxin  (cytosol)
   Genes: TRX2 [YGR209C] or TRX1 [YLR043C]

40. Ribonucleoside triphosphate reductase  UTP, EC 1.17.4.2
   Reduced_thioredoxin -> Oxidized_thioredoxin  (cytosol)
   Genes: TRX1 [YLR043C] or TRX2 [YGR209C]

41. Guanosine kinase, EC 2.7.1.73
   Guanosine -> GMP  (cytosol)

42. 5'-nucleotidase (dGMP), EC 3.1.3.5, 3.1.3.89
   GMP -> Deoxyguanosine  (cytosol)

43. 5'-nucleotidase (GMP), EC 3.1.3.5
   GMP -> Guanosine  (cytosol)

Genes: AAH1, CYR1, ADO1, FCY1, URK1, PNP1, HPT1, ISN1, SDT1, PDE2, PDE1, TRX1, TRX2, CDC21, FUR1